newOryzae (nachonase/corOryzae): Glutathione metabolism
Organism: an organism or community that the file does not name
8 reactions and 28 genes.

1. 5-oxo-L-proline amidohydrolase (ATP-hydrolysing), EC 3.5.2.9
   5-oxo-l-proline + atp + 2 h2o -> adp + l-glutamate + phosphate  (cytosol)
   Genes: OAory_01005780 or OAory_01013700 or OAory_01047220 or OAory_01047470
   Note: Included by getModelFromHomology

2. L-glutamate:L-cysteine gamma-ligase (ADP-forming), EC 6.3.2.2
   atp + l-cysteine + l-glutamate -> adp + gamma-l-glutamyl-l-cysteine + phosphate  (cytosol)
   Genes: OAory_01079210 or OAory_01096630
   Note: Included by getModelFromHomology

3. gamma-L-glutamyl-L-cysteine:glycine ligase (ADP-forming), EC 6.3.2.3
   atp + gamma-l-glutamyl-l-cysteine + glycine -> adp + glutathione + phosphate  (cytosol)
   Genes: OAory_01015990 or OAory_01114150
   Note: Included by getModelFromHomology

4. gamma-glutamyltranspeptidase, EC 2.3.2.2, 3.4.19.13
   glutathione + h2o -> l-cysteinylglycine + l-glutamate  (cytosol)
   Genes: OAory_01012320 or OAory_01027130 or OAory_01051860 or OAory_01067730
   Note: Included by getModelFromHomology

5. L-cysteinylglycine dipeptidase, EC 3.4.11.1, 3.4.11.2, 3.4.11.23, 3.4.13.-
   h2o + l-cysteinylglycine -> glycine + l-cysteine  (cytosol)
   Genes: OAory_01027960 or OAory_01063580 or OAory_01073890 or OAory_01081510 or OAory_01101870
   Note: Included by getModelFromHomology

6. glutathione:hydrogen-peroxide oxidoreductase, EC 1.11.1.9
   2 glutathione + h2o2 -> 2 h2o + oxidized glutathione  (cytosol)
   Genes: OAory_01007650
   Note: Included by getModelFromHomology

7. glutathione:NADP+ oxidoreductase, EC 1.6.4.2, 1.8.1.7
   nadph + oxidized glutathione -> 2 glutathione + nadp(+)  (cytosol)
   Genes: OAory_01004660
   Note: Included by getModelFromHomology

8. RX:glutathione R-transferase, EC 2.5.1.18
   glutathione + rx -> halide + r-s-glutathione  (cytosol)
   Genes: OAory_01005630 or OAory_01010430 or OAory_01023960 or OAory_01025540 or OAory_01045150 or OAory_01045260 or OAory_01059500 or OAory_01061170 or OAory_01080840
   Note: Included by getModelFromHomology